Leptolyngbya_sp.O-77 (paromita98/RECONSTRUCTION-OF-GENOME-SCALE-METABOLIC-MODEL): L-phenylalanine degradation III
Organism: an organism or community that the file does not name
20 reactions and 4 genes.

- 2-Oxoglutarate + L-Tryptophan ⇌ L-Glutamate + Indolepyruvate in the cytosol. L-Tryptophan:2-oxoglutarate aminotransferase (EC 2.6.1.1, 2.6.1.57, 2.6.1.27), encoded by NZ_AP017367_1_1030362_1029211. KEGG R00684; MetaNetX MNXR104947.
- 2-Oxoglutarate + L-Phenylalanine ⇌ L-Glutamate + Phenylpyruvate in the cytosol. L-Phenylalanine:2-oxoglutarate aminotransferase (EC 2.6.1.1, 2.6.1.57, 2.6.1.27), encoded by NZ_AP017367_1_1030362_1029211 or NZ_AP017367_1_4654066_4652891 or NZ_AP017367_1_504158_505339. MetaNetX MNXR102631.
- 2-Oxoglutarate + 5-Hydroxy-L-tryptophan ⇌ L-Glutamate + 5-Hydroxyindolepyruvate in the cytosol. 5-Hydroxy-L-tryptophan:2-oxoglutarate aminotransferase (EC 2.6.1.1, 2.6.1.57, 2.6.1.27), encoded by NZ_AP017367_1_1030362_1029211. MetaNetX MNXR107675.
- NAD + Ethanol ⇌ H+ + NADH + Acetaldehyde in the cytosol. Ethanol:NAD+ oxidoreductase (EC 1.1.1.1), encoded by NZ_AP017367_1_4647411_4644808. KEGG R00754; MetaNetX MNXR95725.
- NAD + Glycerol ⇌ H+ + NADH + D-Glyceraldehyde in the cytosol. Glycerol:NAD+ oxidoreductase (EC 1.1.1.1), encoded by NZ_AP017367_1_4647411_4644808. KEGG R01036; MetaNetX MNXR95709.
- NAD + Retinol ⇌ H+ + NADH + Retinal in the cytosol. Retinol:NAD+ oxidoreductase (EC 1.1.1.1), encoded by NZ_AP017367_1_4647411_4644808. KEGG R02124; MetaNetX MNXR103439.
- H+ + NADH + Propanal ⇌ NAD + Optal in the cytosol. Propane-1,3-diol:NAD+ 1-oxidoreductase (EC 1.1.1.1), encoded by NZ_AP017367_1_4647411_4644808. KEGG R02377; MetaNetX MNXR95727.
- NAD + 2-phenylethanol ⇌ H+ + NADH + alpha-Tolualdehyde in the cytosol. Phenylethylalcohol:NAD+ oxidoreductase (EC 1.1.1.1), encoded by NZ_AP017367_1_4647411_4644808. KEGG R02611; MetaNetX MNXR95722.
- NAD + Tyrosol ⇌ H+ + NADH + 4-Hydroxyphenylacetaldehyde in the cytosol. 4-Hydroxyphenylethanol:NAD+ oxidoreductase (EC 1.1.1.1), encoded by NZ_AP017367_1_4647411_4644808. KEGG R04304; MetaNetX MNXR108795.
- NAD + 5beta-Cholestane-3alpha,7alpha,26-triol ⇌ H+ + NADH + 3alpha,7alpha-Dihydroxy-5beta-cholestan-26-al in the cytosol. rxn03282 (EC 1.1.1.1), encoded by NZ_AP017367_1_4647411_4644808. KEGG R04805; MetaNetX MNXR109129.
- NAD + 3,4-Dihydroxyphenylethyleneglycol ⇌ H+ + NADH + 3,4-Dihydroxymandelaldehyde in the cytosol. 3,4-Dihydroxyphenylethyleneglycol:NAD+ oxidoreductase (EC 1.1.1.1), encoded by NZ_AP017367_1_4647411_4644808. KEGG R04880; MetaNetX MNXR94833.
- NAD + Isoamyl alcohol ⇌ H+ + NADH + 3-Methylbutanal in the cytosol. 3-Methylbutanol:NAD(P) oxidoreductase (EC 1.1.1.1), encoded by NZ_AP017367_1_4647411_4644808. MetaNetX MNXR95720.
- NAD + 1-Naphthalenemethanol ⇌ H+ + NADH + 1-Naphthaldehyde in the cytosol. 1-hydroxymethylnaphthalene:NAD+ oxidoreductase (EC 1.1.1.1), encoded by NZ_AP017367_1_4647411_4644808. KEGG R06917; MetaNetX MNXR110642.
- NAD + (2-Naphthyl)methanol ⇌ H+ + NADH + 2-Naphthaldehyde in the cytosol. (2-naphthyl)methanol:NAD+ oxidoreductase (EC 1.1.1.1), encoded by NZ_AP017367_1_4647411_4644808. KEGG R06927; MetaNetX MNXR110652.
- H+ + NADH + Chloral hydrate → H2O + NAD + Trichloroethanol in the cytosol. Trichloroethanol:NAD+ oxidoreductase (EC 1.1.1.1), encoded by NZ_AP017367_1_4647411_4644808. KEGG R07105; MetaNetX MNXR110813.
- H+ + NADH + Aldophosphamide ⇌ NAD + Alcophosphamide in the cytosol. alcophosphamide:NAD+ oxidoreductase (EC 1.1.1.1), encoded by NZ_AP017367_1_4647411_4644808. KEGG R08281; MetaNetX MNXR111836.
- NAD + 2-Phenyl-1,3-propanediol monocarbamate ⇌ H+ + NADH + 3-Carbamoyl-2-phenylpropionaldehyde in the cytosol. 2-phenyl-1,3-propanediol monocarbamate:NAD+ oxidoreductase (EC 1.1.1.1), encoded by NZ_AP017367_1_4647411_4644808. KEGG R08306; MetaNetX MNXR111858.
- NAD + 4-Hydroxy-5-phenyltetrahydro-1,3-oxazin-2-one ⇌ H+ + NADH + 5-Phenyl-1,3-oxazinane-2,4-dione in the cytosol. 4-hydroxy-5-phenyltetrahydro-1,3-oxazin-2-one:NAD+ oxidoreductase (EC 1.1.1.1), encoded by NZ_AP017367_1_4647411_4644808. KEGG R08310; MetaNetX MNXR111862.
- NAD + trans-3-Chloro-2-propene-1-ol ⇌ H+ + NADH + 3-Chloroallyl aldehyde in the cytosol. trans-3-Chloro-2-propene-1-ol:NAD+ oxidoreductase (EC 1.1.1.1), encoded by NZ_AP017367_1_4647411_4644808. KEGG R05233; MetaNetX MNXR109409.
- NAD + cis-3-Chloro-2-propene-1-ol ⇌ H+ + NADH + cis-3-Chloroallyl aldehyde in the cytosol. cis-3-Chloro-2-propene-1-ol:NAD+ oxidoreductase (EC 1.1.1.1), encoded by NZ_AP017367_1_4647411_4644808. KEGG R05234; MetaNetX MNXR109410.

Genes: NZ_AP017367_1_1030362_1029211, NZ_AP017367_1_4654066_4652891, NZ_AP017367_1_504158_505339, NZ_AP017367_1_4647411_4644808